AGORA 1.03 Bacteroides sp. 4_1_36: Pyrimidine synthesis
Organism: Bacteroides sp. 4_1_36
15 reactions and 18 genes.

1. Carbamoyl-Phosphate Synthase (Glutamine-Hydrolysing), EC 6.3.5.5
   2 ATP + L-glutamine + H2O + Bicarbonate => 2 ADP + Carbamoyl phosphate + L-glutamate(1-) + 2 H+ + phosphate  (cytosol)
   Genes: 457393.3.peg.1950 or (457393.3.peg.2333 and 457393.3.peg.2334)

2. aspartate carbamoyltransferase, EC 2.1.3.2
   L-aspartate(1-) + Carbamoyl phosphate => N-Carbamoyl-L-aspartate + H+ + phosphate  (cytosol)
   Genes: 457393.3.peg.1234

3. Dihydroorotase, EC 3.5.2.3
   (S)-dihydroorotate + H2O <=> N-Carbamoyl-L-aspartate + H+  (cytosol)
   Genes: 457393.3.peg.1624

4. CTP Synthase (Glutamine), EC 6.3.4.2
   ATP + L-glutamine + H2O + UTP => ADP + CTP + L-glutamate(1-) + 2 H+ + phosphate  (cytosol)
   Genes: 457393.3.peg.1203

5. dihydoorotic acid dehydrogenase (quinone8)
   (S)-dihydroorotate + Ubiquinone-8 => Orotate + Ubiquinol-8  (cytosol)
   Genes: 457393.3.peg.2406 and 457393.3.peg.2407

6. Orotidine-5-phosphate pyrophosphate phosphoribosyltransferase
   Orotate + 5-Phospho-alpha-D-ribose 1-diphosphate => Orotidine 5-phosphate + Diphosphate  (cytosol)
   Genes: 457393.3.peg.858

7. Orotidine-5-Phosphate Decarboxylase, EC 4.1.1.23
   H+ + Orotidine 5-phosphate => CO2 + UMP  (cytosol)
   Genes: 457393.3.peg.3307

8. dihydroorotic acid (menaquinone-8)
   (S)-dihydroorotate + Menaquinone 8 => Menaquinol 8 + Orotate  (cytosol)
   Genes: 457393.3.peg.2406 and 457393.3.peg.2407

9. Fumarate dependent DHORD, EC 1.3.98.1
   (S)-dihydroorotate + Fumarate => Orotate + Succinate  (cytosol)

10. (S)-Dihydroorotateoxygen oxidoreductase, EC 1.3.99.11
   (S)-dihydroorotate + O2 => Hydrogen peroxide + Orotate  (cytosol)
   Genes: 457393.3.peg.2406 and 457393.3.peg.2407

11. Uridine Kinase (ATP:Uridine), EC 2.7.1.213, 2.7.1.48
   ATP + Uridine => ADP + H+ + UMP  (cytosol)
   Genes: 457393.3.peg.3175 or 457393.3.peg.674

12. uridine kinase (GTP:Uridine), EC 2.7.1.48
   GTP + Uridine => GDP + H+ + UMP  (cytosol)
   Genes: 457393.3.peg.3175 or 457393.3.peg.674

13. Urik3, EC 2.7.1.48
   ITP(3-) + Uridine => H+ + IDP(3-) + UMP  (cytosol)
   Genes: 457393.3.peg.3175 or 457393.3.peg.674

14. uridine kinase (dTTP:Uridine)
   dTTP + Uridine => dTDP + H+ + UMP  (cytosol)

15. yUMP synthetase
   alpha-D-Ribose 5-phosphate + uracil <=> H2O + Pseudouridine 5-phosphate  (cytosol)
   Genes: (457393.3.peg.1417 and 457393.3.peg.1733 and 457393.3.peg.1946 and 457393.3.peg.840) or (457393.3.peg.3284 and 457393.3.peg.335)

Genes: 457393.3.peg.1234, 457393.3.peg.1950, 457393.3.peg.2333, 457393.3.peg.2334, 457393.3.peg.1203, 457393.3.peg.2406, 457393.3.peg.2407, 457393.3.peg.1624, 457393.3.peg.3307, 457393.3.peg.858, 457393.3.peg.3175, 457393.3.peg.674, 457393.3.peg.1417, 457393.3.peg.1733, 457393.3.peg.1946, 457393.3.peg.840, 457393.3.peg.3284, 457393.3.peg.335